A KEGG organism pathway
Organism: Mycolicibacterium vanbaalenii (Prokaryotes > Bacteria > Actinomycetota > Mycolicibacterium)
Projected from a reference pathway through KEGG orthologs, so not all of it need apply to this organism.

Reaction sequence 1:
1. Acetyl-[acyl-carrier protein] + Malonyl-[acyl-carrier protein] => Acetoacetyl-[acp]. Acetyl-[acyl-carrier protein] + Malonyl-[acyl-carrier protein] <=> Acetoacetyl-[acp] + CO2 + Acyl-carrier protein (R04355, EC 2.3.1.-). Catalysed by fatty acid synthase, bacteria type: Mvan_4125.
2. Acetoacetyl-[acp] => (3R)-3-Hydroxybutanoyl-[acyl-carrier protein]. (3R)-3-Hydroxybutanoyl-[acyl-carrier protein] + NADP+ <=> Acetoacetyl-[acp] + NADPH + H+ (R04533, EC 1.1.1.100, 2.3.1.-). Catalysed by 3-oxoacyl-[acyl-carrier protein] reductase: Mvan_0259, Mvan_0607, Mvan_1975, Mvan_1991, Mvan_3989, Mvan_4209, Mvan_4228, Mvan_4643, Mvan_5573, Mvan_5843; fatty acid synthase, bacteria type: Mvan_4125.
3. (3R)-3-Hydroxybutanoyl-[acyl-carrier protein] => But-2-enoyl-[acyl-carrier protein]. (3R)-3-Hydroxybutanoyl-[acyl-carrier protein] <=> But-2-enoyl-[acyl-carrier protein] + H2O (R04428, EC 2.3.1.-). Catalysed by fatty acid synthase, bacteria type: Mvan_4125.
4. But-2-enoyl-[acyl-carrier protein] => Butyryl-[acp]. Butyryl-[acp] + NAD+ <=> But-2-enoyl-[acyl-carrier protein] + NADH + H+ (R04429, EC 1.3.1.9, 2.3.1.-). Catalysed by enoyl-[acyl-carrier protein] reductase II: Mvan_5586; fatty acid synthase, bacteria type: Mvan_4125.
5. Butyryl-[acp] + Malonyl-[acyl-carrier protein] => 3-Oxohexanoyl-[acp]. Butyryl-[acp] + Malonyl-[acyl-carrier protein] <=> 3-Oxohexanoyl-[acp] + CO2 + Acyl-carrier protein (R04952, EC 2.3.1.-). Catalysed by fatty acid synthase, bacteria type: Mvan_4125.
6. 3-Oxohexanoyl-[acp] => (3R)-3-Hydroxyhexanoyl-[acyl-carrier protein]. (3R)-3-Hydroxyhexanoyl-[acyl-carrier protein] + NADP+ <=> 3-Oxohexanoyl-[acp] + NADPH + H+ (R04953, EC 1.1.1.100, 2.3.1.-). Catalysed by 3-oxoacyl-[acyl-carrier protein] reductase: Mvan_0259, Mvan_0607, Mvan_1975, Mvan_1991, Mvan_3989, Mvan_4209, Mvan_4228, Mvan_4643, Mvan_5573, Mvan_5843; fatty acid synthase, bacteria type: Mvan_4125.
7. (3R)-3-Hydroxyhexanoyl-[acyl-carrier protein] => trans-Hex-2-enoyl-[acp]. (3R)-3-Hydroxyhexanoyl-[acyl-carrier protein] <=> trans-Hex-2-enoyl-[acp] + H2O (R04954, EC 2.3.1.-). Catalysed by fatty acid synthase, bacteria type: Mvan_4125.
8. trans-Hex-2-enoyl-[acp] => Hexanoyl-[acp]. Hexanoyl-[acp] + NAD+ <=> trans-Hex-2-enoyl-[acp] + NADH + H+ (R04955, EC 1.3.1.9, 2.3.1.-). Catalysed by enoyl-[acyl-carrier protein] reductase II: Mvan_5586; fatty acid synthase, bacteria type: Mvan_4125.
9. Hexanoyl-[acp] + Malonyl-[acyl-carrier protein] => 3-Oxooctanoyl-[acp]. Hexanoyl-[acp] + Malonyl-[acyl-carrier protein] <=> 3-Oxooctanoyl-[acp] + CO2 + Acyl-carrier protein (R04957, EC 2.3.1.-). Catalysed by fatty acid synthase, bacteria type: Mvan_4125.
10. 3-Oxooctanoyl-[acp] => (3R)-3-Hydroxyoctanoyl-[acyl-carrier protein]. (3R)-3-Hydroxyoctanoyl-[acyl-carrier protein] + NADP+ <=> 3-Oxooctanoyl-[acp] + NADPH + H+ (R04536, EC 1.1.1.100, 2.3.1.-). Catalysed by 3-oxoacyl-[acyl-carrier protein] reductase: Mvan_0259, Mvan_0607, Mvan_1975, Mvan_1991, Mvan_3989, Mvan_4209, Mvan_4228, Mvan_4643, Mvan_5573, Mvan_5843; fatty acid synthase, bacteria type: Mvan_4125.
11. (3R)-3-Hydroxyoctanoyl-[acyl-carrier protein] => trans-Oct-2-enoyl-[acp]. (3R)-3-Hydroxyoctanoyl-[acyl-carrier protein] <=> trans-Oct-2-enoyl-[acp] + H2O (R04537, EC 2.3.1.-). Catalysed by fatty acid synthase, bacteria type: Mvan_4125.
12. trans-Oct-2-enoyl-[acp] => Octanoyl-[acp]. Octanoyl-[acp] + NAD+ <=> trans-Oct-2-enoyl-[acp] + NADH + H+ (R04958, EC 1.3.1.9, 2.3.1.-). Catalysed by enoyl-[acyl-carrier protein] reductase II: Mvan_5586; fatty acid synthase, bacteria type: Mvan_4125.
13. Octanoyl-[acp] + Malonyl-[acyl-carrier protein] => 3-Oxodecanoyl-[acp]. Octanoyl-[acp] + Malonyl-[acyl-carrier protein] <=> 3-Oxodecanoyl-[acp] + CO2 + Acyl-carrier protein (R04960, EC 2.3.1.-). Catalysed by fatty acid synthase, bacteria type: Mvan_4125.
14. 3-Oxodecanoyl-[acp] => (3R)-3-Hydroxydecanoyl-[acyl-carrier protein]. (3R)-3-Hydroxydecanoyl-[acyl-carrier protein] + NADP+ <=> 3-Oxodecanoyl-[acp] + NADPH (R04534, EC 1.1.1.100, 2.3.1.-). Catalysed by 3-oxoacyl-[acyl-carrier protein] reductase: Mvan_0259, Mvan_0607, Mvan_1975, Mvan_1991, Mvan_3989, Mvan_4209, Mvan_4228, Mvan_4643, Mvan_5573, Mvan_5843; fatty acid synthase, bacteria type: Mvan_4125.
15. (3R)-3-Hydroxydecanoyl-[acyl-carrier protein] => trans-Dec-2-enoyl-[acp]. (3R)-3-Hydroxydecanoyl-[acyl-carrier protein] <=> trans-Dec-2-enoyl-[acp] + H2O (R04535, EC 2.3.1.-). Catalysed by fatty acid synthase, bacteria type: Mvan_4125.
16. trans-Dec-2-enoyl-[acp] => Decanoyl-[acp]. Decanoyl-[acp] + NAD+ <=> trans-Dec-2-enoyl-[acp] + NADH + H+ (R04961, EC 1.3.1.9, 2.3.1.-). Catalysed by enoyl-[acyl-carrier protein] reductase II: Mvan_5586; fatty acid synthase, bacteria type: Mvan_4125.
17. Decanoyl-[acp] + Malonyl-[acyl-carrier protein] => 3-Oxododecanoyl-[acp]. Decanoyl-[acp] + Malonyl-[acyl-carrier protein] <=> 3-Oxododecanoyl-[acp] + CO2 + Acyl-carrier protein (R04963, EC 2.3.1.-). Catalysed by fatty acid synthase, bacteria type: Mvan_4125.
18. 3-Oxododecanoyl-[acp] => (3R)-3-Hydroxydodecanoyl-[acyl-carrier protein]. (3R)-3-Hydroxydodecanoyl-[acyl-carrier protein] + NADP+ <=> 3-Oxododecanoyl-[acp] + NADPH + H+ (R04964, EC 1.1.1.100, 2.3.1.-). Catalysed by 3-oxoacyl-[acyl-carrier protein] reductase: Mvan_0259, Mvan_0607, Mvan_1975, Mvan_1991, Mvan_3989, Mvan_4209, Mvan_4228, Mvan_4643, Mvan_5573, Mvan_5843; fatty acid synthase, bacteria type: Mvan_4125.
19. (3R)-3-Hydroxydodecanoyl-[acyl-carrier protein] => trans-Dodec-2-enoyl-[acp]. (3R)-3-Hydroxydodecanoyl-[acyl-carrier protein] <=> trans-Dodec-2-enoyl-[acp] + H2O (R04965, EC 2.3.1.-). Catalysed by fatty acid synthase, bacteria type: Mvan_4125.
20. trans-Dodec-2-enoyl-[acp] => Dodecanoyl-[acyl-carrier protein]. Dodecanoyl-[acyl-carrier protein] + NAD+ <=> trans-Dodec-2-enoyl-[acp] + NADH + H+ (R04724, EC 1.3.1.9, 2.3.1.-). Catalysed by enoyl-[acyl-carrier protein] reductase II: Mvan_5586; fatty acid synthase, bacteria type: Mvan_4125.
21. Dodecanoyl-[acyl-carrier protein] + Malonyl-[acyl-carrier protein] => 3-Oxotetradecanoyl-[acp]. Dodecanoyl-[acyl-carrier protein] + Malonyl-[acyl-carrier protein] <=> 3-Oxotetradecanoyl-[acp] + CO2 + Acyl-carrier protein (R04726, EC 2.3.1.-). Catalysed by fatty acid synthase, bacteria type: Mvan_4125.
22. 3-Oxotetradecanoyl-[acp] => (3R)-3-Hydroxytetradecanoyl-[acyl-carrier protein]. (3R)-3-Hydroxytetradecanoyl-[acyl-carrier protein] + NADP+ <=> 3-Oxotetradecanoyl-[acp] + NADPH + H+ (R04566, EC 1.1.1.100, 2.3.1.-). Catalysed by 3-oxoacyl-[acyl-carrier protein] reductase: Mvan_0259, Mvan_0607, Mvan_1975, Mvan_1991, Mvan_3989, Mvan_4209, Mvan_4228, Mvan_4643, Mvan_5573, Mvan_5843; fatty acid synthase, bacteria type: Mvan_4125.
23. (3R)-3-Hydroxytetradecanoyl-[acyl-carrier protein] => trans-Tetradec-2-enoyl-[acp]. (3R)-3-Hydroxytetradecanoyl-[acyl-carrier protein] <=> trans-Tetradec-2-enoyl-[acp] + H2O (R04568, EC 2.3.1.-). Catalysed by fatty acid synthase, bacteria type: Mvan_4125.
24. trans-Tetradec-2-enoyl-[acp] => Tetradecanoyl-[acp]. Tetradecanoyl-[acp] + NAD+ <=> trans-Tetradec-2-enoyl-[acp] + NADH + H+ (R04966, EC 1.3.1.9, 2.3.1.-). Catalysed by enoyl-[acyl-carrier protein] reductase II: Mvan_5586; fatty acid synthase, bacteria type: Mvan_4125.
25. Tetradecanoyl-[acp] + Malonyl-[acyl-carrier protein] => 3-Oxohexadecanoyl-[acp]. Tetradecanoyl-[acp] + Malonyl-[acyl-carrier protein] <=> 3-Oxohexadecanoyl-[acp] + CO2 + Acyl-carrier protein (R04968, EC 2.3.1.-). Catalysed by fatty acid synthase, bacteria type: Mvan_4125.
26. 3-Oxohexadecanoyl-[acp] => (3R)-3-Hydroxypalmitoyl-[acyl-carrier protein]. (3R)-3-Hydroxypalmitoyl-[acyl-carrier protein] + NADP+ <=> 3-Oxohexadecanoyl-[acp] + NADPH + H+ (R04543, EC 1.1.1.100, 2.3.1.-). Catalysed by 3-oxoacyl-[acyl-carrier protein] reductase: Mvan_0259, Mvan_0607, Mvan_1975, Mvan_1991, Mvan_3989, Mvan_4209, Mvan_4228, Mvan_4643, Mvan_5573, Mvan_5843; fatty acid synthase, bacteria type: Mvan_4125.
27. (3R)-3-Hydroxypalmitoyl-[acyl-carrier protein] => trans-Hexadec-2-enoyl-[acp]. (3R)-3-Hydroxypalmitoyl-[acyl-carrier protein] <=> trans-Hexadec-2-enoyl-[acp] + H2O (R04544, EC 2.3.1.-). Catalysed by fatty acid synthase, bacteria type: Mvan_4125.
28. trans-Hexadec-2-enoyl-[acp] => Hexadecanoyl-[acp]. Hexadecanoyl-[acp] + NAD+ <=> trans-Hexadec-2-enoyl-[acp] + NADH + H+ (R04969, EC 1.3.1.9, 2.3.1.-). Catalysed by enoyl-[acyl-carrier protein] reductase II: Mvan_5586; fatty acid synthase, bacteria type: Mvan_4125.

Reaction sequence 2 (genes listed for only part of it):
1. Palmitoyl-CoA => trans-Hexadec-2-enoyl-CoA. Palmitoyl-CoA + FAD <=> trans-Hexadec-2-enoyl-CoA + FADH2 (R01279, EC 1.3.3.6, 1.3.8.7, 1.3.8.8). Catalysed by acyl-CoA oxidase: Mvan_3808; acyl-CoA dehydrogenase: Mvan_0116, Mvan_0281, Mvan_1892, Mvan_1906, Mvan_2567, Mvan_2875, Mvan_3918, Mvan_4200, Mvan_4205, Mvan_4210, Mvan_4847, Mvan_5722; long-chain-acyl-CoA dehydrogenase: Mvan_0906, Mvan_2439, Mvan_4587.
2. trans-Hexadec-2-enoyl-CoA <=> (S)-3-Hydroxyhexadecanoyl-CoA. (S)-3-Hydroxyhexadecanoyl-CoA <=> trans-Hexadec-2-enoyl-CoA + H2O (R04738, EC 4.2.1.17). Catalysed by enoyl-CoA hydratase: Mvan_2089, Mvan_2741, Mvan_4083, Mvan_4681; 3-hydroxyacyl-CoA dehydrogenase / enoyl-CoA hydratase / 3-hydroxybutyryl-CoA epimerase: Mvan_0915, Mvan_5066.
3. (S)-3-Hydroxyhexadecanoyl-CoA <=> 3-Oxopalmitoyl-CoA. (S)-3-Hydroxyhexadecanoyl-CoA + NAD+ <=> 3-Oxopalmitoyl-CoA + NADH + H+ (R04737, EC 1.1.1.35). Catalysed by 3-hydroxyacyl-CoA dehydrogenase / enoyl-CoA hydratase / 3-hydroxybutyryl-CoA epimerase: Mvan_0915, Mvan_5066.
4. 3-Oxopalmitoyl-CoA <=> Tetradecanoyl-CoA + Acetyl-CoA. Tetradecanoyl-CoA + Acetyl-CoA <=> CoA + 3-Oxopalmitoyl-CoA (R03991, EC 2.3.1.16). Catalysed by acetyl-CoA acyltransferase: Mvan_5259, Mvan_5282, Mvan_2338, Mvan_2617, Mvan_4206, Mvan_4589, Mvan_4694.
5. Tetradecanoyl-CoA => trans-Tetradec-2-enoyl-CoA. Tetradecanoyl-CoA + FAD <=> trans-Tetradec-2-enoyl-CoA + FADH2 (R03990, EC 1.3.3.6, 1.3.8.7, 1.3.8.8). Catalysed by acyl-CoA oxidase: Mvan_3808; acyl-CoA dehydrogenase: Mvan_0116, Mvan_0281, Mvan_1892, Mvan_1906, Mvan_2567, Mvan_2875, Mvan_3918, Mvan_4200, Mvan_4205, Mvan_4210, Mvan_4847, Mvan_5722; long-chain-acyl-CoA dehydrogenase: Mvan_0906, Mvan_2439, Mvan_4587.
6. trans-Tetradec-2-enoyl-CoA <=> (S)-3-Hydroxytetradecanoyl-CoA. (S)-3-Hydroxytetradecanoyl-CoA <=> trans-Tetradec-2-enoyl-CoA + H2O (R04740, EC 4.2.1.17). Catalysed by enoyl-CoA hydratase: Mvan_2089, Mvan_2741, Mvan_4083, Mvan_4681; 3-hydroxyacyl-CoA dehydrogenase / enoyl-CoA hydratase / 3-hydroxybutyryl-CoA epimerase: Mvan_0915, Mvan_5066.
7. (S)-3-Hydroxytetradecanoyl-CoA <=> 3-Oxotetradecanoyl-CoA. (S)-3-Hydroxytetradecanoyl-CoA + NAD+ <=> 3-Oxotetradecanoyl-CoA + NADH (R04739, EC 1.1.1.35). Catalysed by 3-hydroxyacyl-CoA dehydrogenase / enoyl-CoA hydratase / 3-hydroxybutyryl-CoA epimerase: Mvan_0915, Mvan_5066.
8. 3-Oxotetradecanoyl-CoA <=> Lauroyl-CoA + Acetyl-CoA. Lauroyl-CoA + Acetyl-CoA <=> CoA + 3-Oxotetradecanoyl-CoA (R03858, EC 2.3.1.16). Catalysed by acetyl-CoA acyltransferase: Mvan_5259, Mvan_5282, Mvan_2338, Mvan_2617, Mvan_4206, Mvan_4589, Mvan_4694.
9. Lauroyl-CoA => 2-trans-Dodecenoyl-CoA. Lauroyl-CoA + FAD <=> 2-trans-Dodecenoyl-CoA + FADH2 (R03857, EC 1.3.3.6, 1.3.8.7, 1.3.8.8). Catalysed by acyl-CoA oxidase: Mvan_3808; acyl-CoA dehydrogenase: Mvan_0116, Mvan_0281, Mvan_1892, Mvan_1906, Mvan_2567, Mvan_2875, Mvan_3918, Mvan_4200, Mvan_4205, Mvan_4210, Mvan_4847, Mvan_5722; long-chain-acyl-CoA dehydrogenase: Mvan_0906, Mvan_2439, Mvan_4587.
10. 2-trans-Dodecenoyl-CoA <=> (S)-3-Hydroxydodecanoyl-CoA. (S)-3-Hydroxydodecanoyl-CoA <=> 2-trans-Dodecenoyl-CoA + H2O (R04170, EC 4.2.1.17). Catalysed by enoyl-CoA hydratase: Mvan_2089, Mvan_2741, Mvan_4083, Mvan_4681; 3-hydroxyacyl-CoA dehydrogenase / enoyl-CoA hydratase / 3-hydroxybutyryl-CoA epimerase: Mvan_0915, Mvan_5066.
11. (S)-3-Hydroxydodecanoyl-CoA <=> 3-Oxododecanoyl-CoA. (S)-3-Hydroxydodecanoyl-CoA + NAD+ <=> 3-Oxododecanoyl-CoA + NADH + H+ (R04741, EC 1.1.1.35). Catalysed by 3-hydroxyacyl-CoA dehydrogenase / enoyl-CoA hydratase / 3-hydroxybutyryl-CoA epimerase: Mvan_0915, Mvan_5066.
12. 3-Oxododecanoyl-CoA <=> Decanoyl-CoA + Acetyl-CoA. Decanoyl-CoA + Acetyl-CoA <=> CoA + 3-Oxododecanoyl-CoA (R04742, EC 2.3.1.16). Catalysed by acetyl-CoA acyltransferase: Mvan_5259, Mvan_5282, Mvan_2338, Mvan_2617, Mvan_4206, Mvan_4589, Mvan_4694.
13. Decanoyl-CoA => trans-Dec-2-enoyl-CoA. Decanoyl-CoA + FAD <=> trans-Dec-2-enoyl-CoA + FADH2 (R04754, EC 1.3.3.6, 1.3.8.7, 1.3.8.8). Catalysed by acyl-CoA oxidase: Mvan_3808; acyl-CoA dehydrogenase: Mvan_0116, Mvan_0281, Mvan_1892, Mvan_1906, Mvan_2567, Mvan_2875, Mvan_3918, Mvan_4200, Mvan_4205, Mvan_4210, Mvan_4847, Mvan_5722; long-chain-acyl-CoA dehydrogenase: Mvan_0906, Mvan_2439, Mvan_4587.
14. trans-Dec-2-enoyl-CoA <=> (S)-Hydroxydecanoyl-CoA. (S)-Hydroxydecanoyl-CoA <=> trans-Dec-2-enoyl-CoA + H2O (R04744, EC 4.2.1.17). Catalysed by enoyl-CoA hydratase: Mvan_2089, Mvan_2741, Mvan_4083, Mvan_4681; 3-hydroxyacyl-CoA dehydrogenase / enoyl-CoA hydratase / 3-hydroxybutyryl-CoA epimerase: Mvan_0915, Mvan_5066.
15. (S)-Hydroxydecanoyl-CoA <=> 3-Oxodecanoyl-CoA. Reaction R04743. No gene is listed for this step.
16. 3-Oxodecanoyl-CoA <=> Octanoyl-CoA + Acetyl-CoA. Octanoyl-CoA + Acetyl-CoA <=> CoA + 3-Oxodecanoyl-CoA (R03778, EC 2.3.1.16). Catalysed by acetyl-CoA acyltransferase: Mvan_5259, Mvan_5282, Mvan_2338, Mvan_2617, Mvan_4206, Mvan_4589, Mvan_4694.
17. Octanoyl-CoA => trans-Oct-2-enoyl-CoA. Octanoyl-CoA + FAD <=> trans-Oct-2-enoyl-CoA + FADH2 (R03777, EC 1.3.3.6, 1.3.8.7, 1.3.8.8). Catalysed by acyl-CoA oxidase: Mvan_3808; acyl-CoA dehydrogenase: Mvan_0116, Mvan_0281, Mvan_1892, Mvan_1906, Mvan_2567, Mvan_2875, Mvan_3918, Mvan_4200, Mvan_4205, Mvan_4210, Mvan_4847, Mvan_5722; long-chain-acyl-CoA dehydrogenase: Mvan_0906, Mvan_2439, Mvan_4587.
18. trans-Oct-2-enoyl-CoA <=> (S)-3-Hydroxyoctanoyl-CoA. (S)-3-Hydroxyoctanoyl-CoA <=> trans-Oct-2-enoyl-CoA + H2O (R04746, EC 4.2.1.17). Catalysed by enoyl-CoA hydratase: Mvan_2089, Mvan_2741, Mvan_4083, Mvan_4681; 3-hydroxyacyl-CoA dehydrogenase / enoyl-CoA hydratase / 3-hydroxybutyryl-CoA epimerase: Mvan_0915, Mvan_5066.
19. (S)-3-Hydroxyoctanoyl-CoA <=> 3-Oxooctanoyl-CoA. (S)-3-Hydroxyoctanoyl-CoA + NAD+ <=> 3-Oxooctanoyl-CoA + NADH + H+ (R04745, EC 1.1.1.35). Catalysed by 3-hydroxyacyl-CoA dehydrogenase / enoyl-CoA hydratase / 3-hydroxybutyryl-CoA epimerase: Mvan_0915, Mvan_5066.
20. 3-Oxooctanoyl-CoA <=> Hexanoyl-CoA + Acetyl-CoA. Hexanoyl-CoA + Acetyl-CoA <=> CoA + 3-Oxooctanoyl-CoA (R04747, EC 2.3.1.16). Catalysed by acetyl-CoA acyltransferase: Mvan_5259, Mvan_5282, Mvan_2338, Mvan_2617, Mvan_4206, Mvan_4589, Mvan_4694.
21. Hexanoyl-CoA => trans-Hex-2-enoyl-CoA. Hexanoyl-CoA + FAD <=> trans-Hex-2-enoyl-CoA + FADH2 (R04751, EC 1.3.3.6, 1.3.8.7, 1.3.8.8). Catalysed by acyl-CoA oxidase: Mvan_3808; acyl-CoA dehydrogenase: Mvan_0116, Mvan_0281, Mvan_1892, Mvan_1906, Mvan_2567, Mvan_2875, Mvan_3918, Mvan_4200, Mvan_4205, Mvan_4210, Mvan_4847, Mvan_5722; long-chain-acyl-CoA dehydrogenase: Mvan_0906, Mvan_2439, Mvan_4587.
22. trans-Hex-2-enoyl-CoA <=> (S)-Hydroxyhexanoyl-CoA. (S)-Hydroxyhexanoyl-CoA <=> trans-Hex-2-enoyl-CoA + H2O (R04749, EC 4.2.1.17). Catalysed by enoyl-CoA hydratase: Mvan_2089, Mvan_2741, Mvan_4083, Mvan_4681; 3-hydroxyacyl-CoA dehydrogenase / enoyl-CoA hydratase / 3-hydroxybutyryl-CoA epimerase: Mvan_0915, Mvan_5066.
23. (S)-Hydroxyhexanoyl-CoA <=> 3-Oxohexanoyl-CoA. (S)-Hydroxyhexanoyl-CoA + NAD+ <=> 3-Oxohexanoyl-CoA + NADH + H+ (R04748, EC 1.1.1.35). Catalysed by 3-hydroxyacyl-CoA dehydrogenase / enoyl-CoA hydratase / 3-hydroxybutyryl-CoA epimerase: Mvan_0915, Mvan_5066.
24. 3-Oxohexanoyl-CoA <=> Butanoyl-CoA + Acetyl-CoA. Acetyl-CoA + Butanoyl-CoA <=> CoA + 3-Oxohexanoyl-CoA (R01177, EC 2.3.1.16, 2.3.1.9). Catalysed by acetyl-CoA C-acetyltransferase: Mvan_0260, Mvan_0900, Mvan_0916, Mvan_1976, Mvan_1988, Mvan_3068, Mvan_4153, Mvan_4305, Mvan_4677, Mvan_4866, Mvan_4891, Mvan_4939, Mvan_5067, Mvan_5222, Mvan_5259, Mvan_5282; acetyl-CoA acyltransferase: Mvan_5259, Mvan_5282, Mvan_2338, Mvan_2617, Mvan_4206, Mvan_4589, Mvan_4694.
25. Butanoyl-CoA <=> Crotonoyl-CoA. Butanoyl-CoA + FAD <=> FADH2 + Crotonoyl-CoA (R01175, EC 1.3.3.6, 1.3.8.7). Catalysed by acyl-CoA oxidase: Mvan_3808; acyl-CoA dehydrogenase: Mvan_0116, Mvan_0281, Mvan_1892, Mvan_1906, Mvan_2567, Mvan_2875, Mvan_3918, Mvan_4200, Mvan_4205, Mvan_4210, Mvan_4847, Mvan_5722.
26. Crotonoyl-CoA <=> (S)-3-Hydroxybutanoyl-CoA. (S)-3-Hydroxybutanoyl-CoA <=> Crotonoyl-CoA + H2O (R03026, EC 4.2.1.17). Catalysed by enoyl-CoA hydratase: Mvan_2089, Mvan_2741, Mvan_4083, Mvan_4681; 3-hydroxyacyl-CoA dehydrogenase / enoyl-CoA hydratase / 3-hydroxybutyryl-CoA epimerase: Mvan_0915, Mvan_5066.
27. (S)-3-Hydroxybutanoyl-CoA <=> Acetoacetyl-CoA. (S)-3-Hydroxybutanoyl-CoA + NAD+ <=> Acetoacetyl-CoA + NADH + H+ (R01975, EC 1.1.1.35). Catalysed by 3-hydroxyacyl-CoA dehydrogenase / enoyl-CoA hydratase / 3-hydroxybutyryl-CoA epimerase: Mvan_0915, Mvan_5066.
28. Acetoacetyl-CoA <=> Acetyl-CoA. 2 Acetyl-CoA <=> CoA + Acetoacetyl-CoA (R00238, EC 2.3.1.16, 2.3.1.9). Catalysed by acetyl-CoA C-acetyltransferase: Mvan_0260, Mvan_0900, Mvan_0916, Mvan_1976, Mvan_1988, Mvan_3068, Mvan_4153, Mvan_4305, Mvan_4677, Mvan_4866, Mvan_4891, Mvan_4939, Mvan_5067, Mvan_5222, Mvan_5259, Mvan_5282; acetyl-CoA acyltransferase: Mvan_5259, Mvan_5282, Mvan_2338, Mvan_2617, Mvan_4206, Mvan_4589, Mvan_4694.

Reaction sequence 3:
1. Acetyl-CoA => Malonyl-CoA. ATP + Acetyl-CoA + HCO3- <=> ADP + Orthophosphate + Malonyl-CoA (R00742, EC 6.4.1.2). Catalysed by acetyl-CoA carboxylase biotin carboxyl carrier protein: Mvan_1780; acetyl-CoA/propionyl-CoA/long-chain acyl-CoA carboxylase, biotin carboxylase, biotin carboxyl carrier protein: Mvan_1664; acetyl-CoA/propionyl-CoA carboxylase carboxyl transferase subunit: Mvan_3758.
2. Malonyl-CoA => Malonyl-[acyl-carrier protein]. Malonyl-CoA + Acyl-carrier protein <=> CoA + Malonyl-[acyl-carrier protein] (R01626, EC 2.3.1.39, 2.3.1.-). Catalysed by [acyl-carrier-protein] S-malonyltransferase: Mvan_1250, Mvan_3754; fatty acid synthase, bacteria type: Mvan_4125.
3. From the substrate of step 1: Acetyl-CoA => Acetyl-[acyl-carrier protein]. Acetyl-CoA + Acyl-carrier protein <=> CoA + Acetyl-[acyl-carrier protein] (R01624, EC 2.3.1.-). Catalysed by fatty acid synthase, bacteria type: Mvan_4125.
4. Acetyl-[acyl-carrier protein] + Malonyl-[acyl-carrier protein] => Acetoacetyl-[acp]. Reaction R04355 (Mvan_4125), as in step 1 of reaction sequence 1.
* Alternative to steps 3-4: Acetyl-CoA + Malonyl-[acyl-carrier protein] => Acetoacetyl-[acp]. Acetyl-CoA + Malonyl-[acyl-carrier protein] <=> Acetoacetyl-[acp] + CoA + CO2 (R10707, EC 2.3.1.180). Catalysed by 3-oxoacyl-[acyl-carrier-protein] synthase III: Mvan_1354.

Further reactions:
* (6Z,9Z,12Z,15Z,18Z,21Z)-Tetracosahexaenoyl-CoA => (2E,6Z,9Z,12Z,15Z,18Z,21Z)-Tetracosaheptaenoyl-CoA. (6Z,9Z,12Z,15Z,18Z,21Z)-Tetracosahexaenoyl-CoA + Oxygen <=> (2E,6Z,9Z,12Z,15Z,18Z,21Z)-Tetracosaheptaenoyl-CoA + Hydrogen peroxide (R07934, EC 1.3.3.6). Catalysed by acyl-CoA oxidase: Mvan_3808.
* (6Z,9Z,12Z,15Z,18Z)-Tetracosapentaenoyl-CoA => (2E,6Z,9Z,12Z,15Z,18Z)-Tetracosahexaenoyl-CoA. (6Z,9Z,12Z,15Z,18Z)-Tetracosapentaenoyl-CoA + Oxygen <=> (2E,6Z,9Z,12Z,15Z,18Z)-Tetracosahexaenoyl-CoA + Hydrogen peroxide (R07950, EC 1.3.3.6). Catalysed by acyl-CoA oxidase: Mvan_3808.
* Hexadecanoic acid => Palmitoyl-CoA. ATP + Hexadecanoic acid + CoA <=> AMP + Palmitoyl-CoA + Diphosphate (R01280, EC 6.2.1.3). Catalysed by long-chain-fatty-acid---CoA ligase: Mvan_0943, Mvan_1594, Mvan_3549, Mvan_4256, Mvan_5064.
* Hexadecanoyl-[acp] => 3-Oxostearoyl-[acp]. Hexadecanoyl-[acp] + Malonyl-[acyl-carrier protein] <=> 3-Oxostearoyl-[acp] + Acyl-carrier protein + CO2 (R07762, EC 2.3.1.-). Catalysed by fatty acid synthase, bacteria type: Mvan_4125.
* 3-Oxostearoyl-[acp] => (3R)-3-Hydroxyoctadecanoyl-[acyl-carrier protein]. 3-Oxostearoyl-[acp] + NADPH + H+ <=> (3R)-3-Hydroxyoctadecanoyl-[acyl-carrier protein] + NADP+ (R07763, EC 1.1.1.100, 2.3.1.-). Catalysed by 3-oxoacyl-[acyl-carrier protein] reductase: Mvan_0259, Mvan_0607, Mvan_1975, Mvan_1991, Mvan_3989, Mvan_4209, Mvan_4228, Mvan_4643, Mvan_5573, Mvan_5843; fatty acid synthase, bacteria type: Mvan_4125.
* (3R)-3-Hydroxyoctadecanoyl-[acyl-carrier protein] => (2E)-Octadecenoyl-[acp]. (3R)-3-Hydroxyoctadecanoyl-[acyl-carrier protein] <=> (2E)-Octadecenoyl-[acp] + H2O (R07764, EC 2.3.1.-). Catalysed by fatty acid synthase, bacteria type: Mvan_4125.
* (2E)-Octadecenoyl-[acp] => Octadecanoyl-[acyl-carrier protein]. (2E)-Octadecenoyl-[acp] + NADH + H+ <=> Octadecanoyl-[acyl-carrier protein] + NAD+ (R07765, EC 1.3.1.9, 2.3.1.-). Catalysed by enoyl-[acyl-carrier protein] reductase II: Mvan_5586; fatty acid synthase, bacteria type: Mvan_4125.
* Links Octadecanoyl-[acyl-carrier protein] and Oleoyl-[acyl-carrier protein]. Octadecanoyl-[acyl-carrier protein] + 2 Reduced ferredoxin + Oxygen + 2 H+ <=> Oleoyl-[acyl-carrier protein] + 2 Oxidized ferredoxin + 2 H2O (R03370, EC 1.14.19.2). Catalysed by acyl-[acyl-carrier protein] desaturase: Mvan_5085, Mvan_5927; acyl-[acyl-carrier protein] desaturase: Mvan_4653.
* Hexadecanoyl-[acp] => Palmitoyl-CoA. Hexadecanoyl-[acp] + CoA <=> Palmitoyl-CoA + Acyl-carrier protein (R10700, EC 2.3.1.-). Catalysed by fatty acid synthase, bacteria type: Mvan_4125.
* Links Stearoyl-CoA and Oleoyl-CoA. Stearoyl-CoA + NADPH + H+ + Oxygen <=> Oleoyl-CoA + NADP+ + 2 H2O (R12048, EC 1.14.19.-). Catalysed by NADPH-dependent stearoyl-CoA 9-desaturase: Mvan_1628; stearoyl-CoA 9-desaturase NADPH oxidoreductase: Mvan_1627.

The pathway described above: Fatty acid metabolism - Mycolicibacterium vanbaalenii
KEGG pathway mva01212
Class: Pathway map

Modules complete in this genome:
* beta-Oxidation, acyl-CoA synthesis (M00086)
* Fatty acid biosynthesis, initiation (M00082)
* Fatty acid biosynthesis, elongation (M00083)
* beta-Oxidation (M00087)
